AGORA2 Escherichia coli 99 0672, a genome-scale metabolic model of Escherichia coli 99 0672: subsystems with one or two reactions

Polycyclic aromatic hydrocarbon degradation
- 1-Hydroxy-2-naphthoate + 2 H+ + NADH + O2 → 1,2-Naphthalenediol + CO2 + H2O + NAD+ in the cytosol. Salicylate hydroxylase (EC 1.14.13.1), encoded by WP_000170147.1.
- H+ + NADH + O2 + Salicylic acid, o-Hydroxybenzoic acid → Catechol + CO2 + H2O + NAD+ in the cytosol. salicylate,NADH:oxygen oxidoreductase (1-hydroxylating, decarboxylating) (EC 1.14.13.1), encoded by WP_000170147.1.

Zeatin biosynthesis
- ATP + Dimethylallyl diphosphate + H+ ⇌ Isopentenyladenosine-5-triphosphate + Diphosphate in the cytosol. 2-Isopentenyl-diphosphate:ATP delta2-isopentenyltransferase, encoded by WP_000764731.1 or BD83_RS06815.
- ADP + Dimethylallyl diphosphate + H+ ⇌ Isopnetenyladenosine-5-diphosphate + Diphosphate in the cytosol. 2-Isopentenyl-diphosphate:ADP delta2-isopentenyltransferase, encoded by BD83_RS06815 or WP_000764731.1.

Toluene degradation
- (Hydroxymethylphenyl)succinyl-CoA + NAD+ ⇌ Benzoylsuccinyl-CoA + H+ + NADH in the cytosol. (3S)-3-Hydroxyacyl-CoA:NAD+ oxidoreductase, encoded by BD83_RS03380 or BD83_RS10725.
- 4-Methylmuconolactone ⇌ 3-Methylmuconolactone in the cytosol. 4-Carboxymethyl-4-methylbut-2-en-1,4-olide methylmutase, encoded by WP_001295318.1.

Carbon fixation pathways in prokaryotes
- 3-hydroxypropanoyl-CoA(4-) ⇌ H2O + acryloyl-CoA(4-) in the cytosol. 3-Hydroxypropionyl-CoA hydro-lyase, encoded by (BD83_RS03380 or BD83_RS10725) or (BD83_RS13950 or WP_001069467.1).

Glycine, serine and threonine metabolism
- 2-Aminobut-2-enoate + H2O ⇌ 2-Oxobutanoate + Ammonium in the cytosol. 2-Aminobut-2-enoate aminohydrolase (spontaneous), encoded by BD83_RS13505.

Atrazine degradation
- Biuret + H2O ⇌ Allophanate + Ammonium in the cytosol. biuret amidohydrolase, encoded by WP_000114984.1 or BD83_RS06360.
- Biuret + H2O + H+ ⇌ CO2 + Ammonium + Urea in the cytosol. Biuret amidohydrolase, encoded by BD83_RS06360 or WP_000114984.1.

Transport, extracellular
- Benzamide [extracellular space] ⇌ Benzamide [periplasm]. Benzamide diffusion extracellular to periplasm, no gene assigned.

C5-branched dibasic acid metabolism
- (3S)-Citryl-CoA ⇌ Acetyl-CoA + H+ + Oxaloacetate in the cytosol. (3S)-citryl-CoA oxaloacetate-lyase (acetyl-CoA-forming), encoded by WP_000478717.1 or BD83_RS18530.

Oxidative phosphorylation
- 2 Ferrocytochrome C + Hydrogen peroxide + 2 H+ → 2 Ferricytochrome c + 2 H2O in the cytosol. Cytochrome c peroxidase (EC 1.11.1.5), encoded by WP_000784815.1.
- H2O + Diphosphate → H+ + 2 phosphate in the cytosol. Inorganic Diphosphatase (EC 3.6.1.1), encoded by BD83_RS01175 or WP_000055075.1.

Steroid metabolism
- 25(S)-trihydroxycoprostanoyl-CoA + NAD+ ⇌ 3a,7a-Dihydroxy-5b-24-oxocholestanoyl-CoA + H+ + NADH in the cytosol. 3alpha,7alpha,24-trihydroxy-5beta-cholestanoyl-CoA oxidoreductase (NAD), encoded by BD83_RS03380 or BD83_RS10725.
- 11-deoxycorticosterone ⇌ 20-Hydroxy-3-oxopregn-4-en-21-al in the cytosol. 11-Deoxycorticosterone ketol-isomerase, encoded by BD83_RS08680 or WP_001033898.1.

Biosynthesis of siderophore group nonribosomal peptides
- H2O + Isochorismate → 2,3-Dihydro-2,3-dihydroxybenzoate + Pyruvate in the cytosol. isochorismatase (EC 3.3.2.1), encoded by BD83_RS22155 or WP_000891621.1.
- 2,3-Dihydro-2,3-dihydroxybenzoate + NAD+ ⇌ 2,3-Dihydroxybenzoate + H+ + NADH in the cytosol. 2,3-dihydro-2,3-dihydroxybenzoate dehydrogenase (EC 1.3.1.28), encoded by BD83_RS22150.

Polyketide sugar unit biosynthesis
- CDP-4-dehydro-3-6-dideoxy-D-glucose + H2O + NAD+ ⇌ CDP-4-dehydro-6-deoxy-D-glucose + H+ + NADH in the cytosol. CDP-4-dehydro-3,6-dideoxy-D-glucose:NAD+ 3-oxydoreductase, encoded by WP_000667043.1 or WP_000643340.1.
- CDP-4-dehydro-3-6-dideoxy-D-glucose + H2O + NADP+ ⇌ CDP-4-dehydro-6-deoxy-D-glucose + H+ + NADPH in the cytosol. CDP-4-dehydro-3,6-dideoxy-D-glucose:NADP+ 3-oxydoreductase, encoded by WP_000643340.1 or WP_000667043.1.

Nicotine degradation
- 2,3-Dimethylmalate ⇌ Propionate + Pyruvate in the cytosol. 2,3-Dimethylmalate pyruvate-lyase, encoded by WP_000640002.1.

Diterpenoid biosynthesis
- 2-Oxoglutarate + Gibberellin A9 + O2 ⇌ CO2 + Gibberellin A4 + Succinate in the cytosol. (Gibberellin-9),2-oxoglutarate:oxygen oxidoreductase (3beta-hydroxylating), encoded by WP_000004024.1.
- 2-Oxoglutarate + Gibberellin 20 + O2 → CO2 + Gibberellin 1 + Succinate in the cytosol. (Gibberellin-20),2-oxoglutarate:oxygen oxidoreductase (3beta-hydroxylating), encoded by WP_000004024.1.

Heparan sulfate degradation
- H2O + Lactulose → D-Fructose + D-Galactose in the cytosol. B-galactosidase (Lactulose), encoded by 1005421.3.3853_12.peg or 1005421.3.411_12.peg.

tRNA Charging
- L-Glutamyl-tRNA(Glu) + H+ + NADPH → L-Glutamate 1-semialdehyde + NADP+ + tRNA (Glu) in the cytosol. glutamyl-tRNA reductase (EC 1.2.1.70), encoded by BD83_RS17455 or WP_001299679.1.
- ATP + L-glutamate + tRNA (Glu) → AMP + L-Glutamyl-tRNA(Glu) + Diphosphate in the cytosol. Glutamyl-tRNA synthetase (EC 6.1.1.17), encoded by BD83_RS10455.

Glycosphingolipid metabolism
- gibberellin A1(1-) + H2O → GA2 + D-Galactose in the cytosol. Beta-Galactosidase (EC 3.2.1.23), encoded by BD83_RS23315 or WP_000177948.1.

Arachidonic acid metabolism
- 5(S)-HPETE(1-) + 2 Reduced glutathione → 5(S)-HETE + Oxidized glutathione + H2O in the cytosol. Glutathione Peroxidase (EC 1.11.1.9), encoded by BD83_RS14650 or WP_001154193.1.

Bile acid synthesis
- 3a,7a-Dihydroxy-5b-24-oxocholestanoyl-CoA + CoA → chenodeoxycholoyl coenzyme a + Propanoyl-CoA in the cytosol. Propanoyl Coenzyme A C-Acyltransferase cytosolic, encoded by BD83_RS23325 or WP_001301800.1.
- NAD+ + 5beta-cholestane-3alpha,7alpha,26-triol ⇌ H+ + NADH + 3alpha,7alpha-dihydroxy-5beta-cholestan-26-al in the cytosol. Alcohol Dehydrogenase Bile Acid Biosynthesis, encoded by BD83_RS15960 or BD83_RS01005 or BD83_RS17310 or BD83_RS23400 or BD83_RS04785.

Histone phosphorylation
- Protein serine ⇌ [Protein]-D-serine in the cytosol. [Protein]-L-serine epimerase, encoded by WP_000201819.1 or BD83_RS02545.
- ATP + Protein histidine → ADP + H+ + Protein N-pros-phosphohistidine in the cytosol. ATP:protein-L-histidine N(pi)-phosphotransferase, encoded by BD83_RS10945 or BD83_RS07125 or WP_000095707.1.

Limonene and pinene degradation
- cis-2-Methyl-5-isopropylhexa-2,5-dienal + H2O + NAD+ ⇌ cis-2-Methyl-5-isopropylhexa-2,5-dienoic acid + 2 H+ + NADH in the cytosol. cis-2-Methyl-5-isopropylhexa-2,5-dienal dehydrogenase, encoded by BD83_RS05725 or WP_000799956.1.
- H2O + NAD+ + trans-2-Methyl-5-isopropylhexa-2,5-dienal ⇌ 2 H+ + NADH + trans-2-Methyl-5-isopropylhexa-2,5-dienoic acid in the cytosol. trans-2-Methyl-5-isopropylhexa-2,5-dienal dehydrogenase, encoded by BD83_RS05725 or WP_000799956.1.

D-Arginine and D-ornithine metabolism
- Ornithine ⇌ D-ornithinium(1+) in the cytosol. Ornithine racemase, encoded by BD83_RS03380 or BD83_RS10725.

Cyanoamino acid metabolism
- (Z)-Phenylacetaldehyde oxime ⇌ Benzyl cyanide + H2O in the cytosol. (Z)-phenylacetaldehyde-oxime hydro-lyase, encoded by BD83_RS17530 or BD83_RS02055.

CoA catabolism
- H2O + pantetheine → cysteaminium + (R)-Pantothenate in the cytosol. (R)-Pantetheine Amidohydrolase (EC 3.5.1.92), encoded by WP_000368529.1 or BD83_RS14490.
- N-[(R)-pantothenoyl]-L-cysteinate + ATP ⇌ N-((R)-4-Phosphopantothenoyl)-L-cysteine + ADP + H+ in the cytosol. ATP:Pantothenate 4-Phosphotransferase (EC 2.7.1.33), encoded by BD83_RS02530.

Lipoate metabolism
- ATP + Lipoate ⇌ lipoyl-AMP(1-) + Diphosphate in the cytosol. RE1944 (EC 2.3.1.65), encoded by BD83_RS33335.

Isoquinoline alkaloid biosynthesis
- 1,2-Dehydroreticulinium + NADPH ⇌ NADP+ + (R)-Reticuline in the cytosol. (R)-reticuline:NADP+ oxidoreductase, encoded by WP_001143832.1 or BD83_RS05210.
- S-Adenosyl-L-methionine + Phospholipid olefinic fatty acid ⇌ S-Adenosyl-L-homocysteine + H+ + Phospholipid methylene fatty acid in the cytosol. S-Adenosyl-L-methionine:unsaturated-phospholipid methyltransferase, encoded by BD83_RS03435.

Carbon fixation in photosynthetic organisms
- H2O + Sedoheptulose 1,7-bisphosphate → phosphate + Sedoheptulose 7-phosphate in the cytosol. Sedoheptulose 1,7-bisphosphate 1-phosphohydrolase, encoded by BD83_RS12730.

Selenoamino acid metabolism
- H2O + Se-Adenosylselenohomocysteine → Adenosine + Selenohomocysteine in the cytosol. Se-Adenosylselenohomocysteine Hydrolase (EC 3.3.1.1), encoded by WP_000891621.1.
- ATP + H2O + Selenide → AMP + phosphate + Selenophosphate in the cytosol. Selenophosphate Synthase (EC 2.7.9.3), encoded by BD83_RS14390 or (WP_001302096.1 or WP_000371930.1).